A KEGG organism pathway
Organism: Methylococcus mesophilus (Prokaryotes > Bacteria > other Gammaproteobacteria > Methylococcus) (part 7 of 7)
Genes are placed on KEGG's reference pathway by orthology. The organism may not use every step.

## Further reactions
- Reduced FMN <=> Prenylated FMNH2. Dimethylallyl phosphate + Reduced FMN <=> Prenylated FMNH2 + Orthophosphate (R11225, EC 2.5.1.129). Catalysed by flavin prenyltransferase: OOT43_03785.
- 5,6,7,8-Tetrahydromethanopterin + Formaldehyde <=> 5,10-Methylenetetrahydromethanopterin. 5,6,7,8-Tetrahydromethanopterin + Formaldehyde <=> 5,10-Methylenetetrahydromethanopterin + H2O (R08058, EC 4.2.1.147). Catalysed by 5,6,7,8-tetrahydromethanopterin hydro-lyase: fae (OOT43_02695), fae (OOT43_10480), fae (OOT43_14000).
- Molybdoenzyme molybdenum cofactor <=> Guanylyl molybdenum cofactor. Molybdoenzyme molybdenum cofactor + GTP <=> Guanylyl molybdenum cofactor + Diphosphate (R11581, EC 2.7.7.77). Catalysed by molybdenum cofactor guanylyltransferase: mobA (OOT43_05315).
- 5-Oxoproline <=> L-Glutamate. ATP + 5-Oxoproline + 2 H2O <=> ADP + Orthophosphate + L-Glutamate (R00251, EC 3.5.2.9). Catalysed by 5-oxoprolinase (ATP-hydrolysing) subunit A: OOT43_09610; 5-oxoprolinase (ATP-hydrolysing) subunit B: pxpB (OOT43_09600).
- Propanoate <=> Propanoyl-CoA. ATP + Propanoate + CoA <=> AMP + Diphosphate + Propanoyl-CoA (R00925, EC 6.2.1.1). Catalysed by acetyl-CoA synthetase: acs.
- Propanoate <=> Propanoyl phosphate. ATP + Propanoate <=> ADP + Propanoyl phosphate (R01353, EC 2.7.2.1). Catalysed by acetate kinase: OOT43_03175.
- D-Tagatose 6-phosphate <=> D-Tagatose 1,6-bisphosphate. D-Tagatose 6-phosphate + ATP <=> D-Tagatose 1,6-bisphosphate + ADP (R03236, EC 2.7.1.11). Catalysed by ATP-dependent phosphofructokinase / diphosphate-dependent phosphofructokinase: OOT43_03730.
- myo-Inositol 4-phosphate <=> myo-Inositol. myo-Inositol 4-phosphate + H2O <=> myo-Inositol + Orthophosphate (R01186, EC 3.1.3.25). Catalysed by myo-inositol-1(or 4)-monophosphatase: OOT43_08040, OOT43_15785.
- Glycerone <=> Glycerone phosphate. Phosphoenolpyruvate + Glycerone <=> Pyruvate + Glycerone phosphate (R01012, EC 2.7.1.121). Catalysed by phosphoenolpyruvate---glycerone phosphotransferase subunit DhaK: dhaK (OOT43_12600); phosphoenolpyruvate---glycerone phosphotransferase subunit DhaL: dhaL (OOT43_12605).
- N-Carbamoylputrescine <=> Putrescine. N-Carbamoylputrescine + H2O <=> Putrescine + CO2 + Ammonia (R01152, EC 3.5.1.53). Catalysed by N-carbamoylputrescine amidase: OOT43_04850.
- Carboxyspermidine <=> Spermidine. Carboxyspermidine <=> Spermidine + CO2 (R09081, EC 4.1.1.96). Catalysed by carboxynorspermidine decarboxylase: OOT43_15860.
- 3,4-Dihydroxymandelaldehyde <=> 3,4-Dihydroxyphenylethyleneglycol. 3,4-Dihydroxyphenylethyleneglycol + NAD+ <=> 3,4-Dihydroxymandelaldehyde + NADH + H+ (R04880, EC 1.1.1.1). Catalysed by alcohol dehydrogenase, propanol-preferring: OOT43_06960.
- Creatinine <=> N-Methylhydantoin. Creatinine + H2O <=> N-Methylhydantoin + Ammonia (R02922, EC 3.5.4.21). Catalysed by cytosine/creatinine deaminase: OOT43_03320.
- L-Glutamate 5-semialdehyde <=> L-Glutamate. L-Glutamate 5-semialdehyde + NAD+ + H2O <=> L-Glutamate + NADH + H+ (R00245, EC 1.2.1.88). Catalysed by RHH-type transcriptional regulator, proline utilization regulon repressor / proline dehydrogenase / delta 1-pyrroline-5-carboxylate dehydrogenase: OOT43_14595.
- 3'-Phosphoadenylyl sulfate <=> Adenylyl sulfate. 3'-Phosphoadenylyl sulfate + H2O <=> Adenylyl sulfate + Orthophosphate (R00508, EC 3.1.3.7). Catalysed by 3'(2'), 5'-bisphosphate nucleotidase: cysQ (OOT43_13440).
- sn-Glycerol 3-phosphate <=> Glycerone phosphate. sn-Glycerol 3-phosphate + NAD+ <=> Glycerone phosphate + NADH + H+ (R00842, EC 1.1.1.94). Catalysed by glycerol-3-phosphate dehydrogenase (NAD(P)+): OOT43_16170.
- sn-Glycerol 3-phosphate <=> Glycerone phosphate. sn-Glycerol 3-phosphate + NADP+ <=> Glycerone phosphate + NADPH + H+ (R00844, EC 1.1.1.94). Catalysed by glycerol-3-phosphate dehydrogenase (NAD(P)+): OOT43_16170.
- sn-Glycerol 3-phosphate <=> 1-Acyl-sn-glycerol 3-phosphate. Acyl phosphate + sn-Glycerol 3-phosphate <=> 1-Acyl-sn-glycerol 3-phosphate + Orthophosphate (R12241, EC 2.3.1.275). Catalysed by acyl phosphate:glycerol-3-phosphate acyltransferase: plsY (OOT43_13470).
- 1,2-Diacyl-sn-glycerol <=> Phosphatidate. ATP + 1,2-Diacyl-sn-glycerol <=> ADP + Phosphatidate (R02240, EC 2.7.1.107). Catalysed by diacylglycerol kinase (ATP): OOT43_12555.
- 3-(Methylthio)propanoate <=> 1,2-Dihydroxy-5-(methylthio)pent-1-en-3-one. 1,2-Dihydroxy-5-(methylthio)pent-1-en-3-one + Oxygen <=> 3-(Methylthio)propanoate + Formate + CO (R07363, EC 1.13.11.53). Catalysed by 1,2-dihydroxy-3-keto-5-methylthiopentene dioxygenase: OOT43_06815.
- Ethanolamine <=> Acetaldehyde. Ethanolamine <=> Acetaldehyde + Ammonia (R00749, EC 4.3.1.7). Catalysed by ethanolamine ammonia-lyase large subunit: OOT43_07080; ethanolamine ammonia-lyase small subunit: eutC (OOT43_07085).
- CDP-diacylglycerol <=> Phosphatidylglycerophosphate. CDP-diacylglycerol + sn-Glycerol 3-phosphate <=> CMP + Phosphatidylglycerophosphate (R01801, EC 2.7.8.5). Catalysed by CDP-diacylglycerol---glycerol-3-phosphate 3-phosphatidyltransferase: pgsA (OOT43_02440).
- Phosphatidylglycerophosphate <=> Phosphatidylglycerol. Phosphatidylglycerophosphate + H2O <=> Phosphatidylglycerol + Orthophosphate (R02029, EC 3.1.3.27). Catalysed by phosphatidylglycerophosphatase A: OOT43_02275.
- CDP-diacylglycerol + Phosphatidylglycerol <=> Cardiolipin. Phosphatidylglycerol + CDP-diacylglycerol <=> Cardiolipin + CMP (R02030, EC 2.7.8.41). Catalysed by cardiolipin synthase (CMP-forming): OOT43_14965.
- D-Glucose 6-phosphate <=> D-Glucose. ATP + D-Glucose <=> ADP + D-Glucose 6-phosphate (R00299, EC 2.7.1.2). Catalysed by glucokinase: glk.
- D-Glucose 6-phosphate <=> D-Fructose 6-phosphate (R00771, EC 5.3.1.9). Catalysed by glucose-6-phosphate isomerase: pgi.
- D-Ornithine <=> 5-Amino-2-oxopentanoic acid. D-Ornithine + 2-Oxo acid <=> 5-Amino-2-oxopentanoic acid + D-Amino acid (R02459, EC 2.6.1.21). Catalysed by D-alanine transaminase: OOT43_12250.
- Glutathione <=> Cys-Gly. Glutathione + H2O <=> Cys-Gly + L-Glutamate (R00494, EC 3.4.19.13). Catalysed by gamma-glutamyltranspeptidase / glutathione hydrolase: ggt (OOT43_19875).
- Cys-Gly <=> Glycine + L-Cysteine. Cys-Gly + H2O <=> L-Cysteine + Glycine (R00899, EC 3.4.11.1, 3.4.11.2). Catalysed by leucyl aminopeptidase: OOT43_20135; aminopeptidase N: pepN (OOT43_06975).
- Glutathione <=> (5-L-Glutamyl)-L-amino acid. Glutathione + L-Amino acid <=> Cys-Gly + (5-L-Glutamyl)-L-amino acid (R01262, EC 2.3.2.2). Catalysed by gamma-glutamyltranspeptidase / glutathione hydrolase: ggt.
- Glutathione <=> R-S-Glutathione. RX + Glutathione <=> Halide + R-S-Glutathione (R03522, EC 2.5.1.18). Catalysed by glutathione S-transferase: OOT43_02780, OOT43_03340, gstA (OOT43_12420), OOT43_13705, OOT43_17815, OOT43_17895.
- R-S-Glutathione <=> R-S-Cysteinylglycine. R-S-Glutathione + H2O <=> R-S-Cysteinylglycine + L-Glutamate (R03916, EC 2.3.2.2). Catalysed by gamma-glutamyltranspeptidase / glutathione hydrolase: ggt.
- R-S-Cysteinylglycine <=> S-Substituted L-cysteine. R-S-Cysteinylglycine + H2O <=> S-Substituted L-cysteine + Glycine (R04951, EC 3.4.11.1, 3.4.11.2). Catalysed by leucyl aminopeptidase: OOT43_20135; aminopeptidase N: pepN.
- Glutathione disulfide <=> Glutathione. Hydrogen peroxide + 2 Glutathione <=> Glutathione disulfide + 2 H2O (R00274, EC 1.11.1.9). Catalysed by glutathione peroxidase: OOT43_06585.
- Glutathione disulfide <=> Glutathione. 2 Glutathione + ROOH <=> Glutathione disulfide + H2O + ROH (R12578, EC 1.11.1.27). Catalysed by glutaredoxin/glutathione-dependent peroxiredoxin: OOT43_12590.
- Peptide <=> L-Proline. Peptide + H2O <=> L-Proline + Peptide (R00135, EC 3.4.11.5). Catalysed by proline iminopeptidase: pip (OOT43_04265).
- 4-Hydroxy-2-oxoglutarate <=> Glyoxylate. 4-Hydroxy-2-oxoglutarate <=> Pyruvate + Glyoxylate (R00470, EC 4.1.3.42). Catalysed by 2-dehydro-3-deoxyphosphogluconate aldolase / (4S)-4-hydroxy-2-oxoglutarate aldolase: OOT43_12610.
- L-Asparagine <=> L-Aspartate. ATP + L-Aspartate + L-Glutamine + H2O <=> AMP + Diphosphate + L-Asparagine + L-Glutamate (R00578, EC 6.3.5.4). Catalysed by asparagine synthase (glutamine-hydrolysing): asnB (OOT43_08640), asnB (OOT43_09615), asnB (OOT43_18825), asnB (OOT43_20355).
- ITP <=> IMP. ITP + H2O <=> IMP + Diphosphate (R00720, EC 3.6.1.66). Catalysed by XTP/dITP diphosphohydrolase: rdgB; nucleoside triphosphate diphosphatase: mazG.
- ITP <=> IDP. ATP + IDP <=> ADP + ITP (R00722, EC 2.7.4.6). Catalysed by nucleoside-diphosphate kinase: ndk.
- Ethanol <=> Acetaldehyde. Ethanol + NADP+ <=> Acetaldehyde + NADPH + H+ (R00746, EC 1.1.1.2). Catalysed by alcohol dehydrogenase (NADP+): OOT43_00665.
- Ethanol <=> Acetaldehyde. Ethanol + NAD+ <=> Acetaldehyde + NADH + H+ (R00754, EC 1.1.1.1). Catalysed by alcohol dehydrogenase, propanol-preferring: OOT43_06960.
- ADP-ribose <=> D-Ribose 5-phosphate. ADP-ribose + H2O <=> AMP + D-Ribose 5-phosphate (R01054, EC 3.6.1.13, 3.6.1.-). Catalysed by ADP-ribose diphosphatase: OOT43_01570.
- Histamine <=> L-Histidine. L-Histidine <=> Histamine + CO2 (R01167, EC 4.1.1.22). Catalysed by histidine decarboxylase: OOT43_17115.
- Acyl-[acyl-carrier protein] <=> trans-2,3-Dehydroacyl-[acyl-carrier protein]. Acyl-[acyl-carrier protein] + NADP+ <=> trans-2,3-Dehydroacyl-[acyl-carrier protein] + NADPH + H+ (R01404, EC 1.3.1.10). Catalysed by enoyl-[acyl-carrier protein] reductase I: OOT43_03620.
- 5-Methylcytosine <=> Thymine. 5-Methylcytosine + H2O <=> Thymine + Ammonia (R01411, EC 3.5.4.1). Catalysed by cytosine/creatinine deaminase: OOT43_03320.
- Cob(I)alamin <=> Cobamide coenzyme. ATP + Cob(I)alamin <=> Triphosphate + Cobamide coenzyme (R01492, EC 2.5.1.17). Catalysed by cob(I)alamin adenosyltransferase: OOT43_04560.
- Deoxycytidine <=> dCMP. dCMP + H2O <=> Deoxycytidine + Orthophosphate (R01664, EC 3.1.3.5, 3.1.3.89). Catalysed by 5'-nucleotidase: OOT43_03255, OOT43_09755; 5'/3'-nucleotidase: surE; 5'-deoxynucleotidase: yfbR.
- (R)-S-Lactoylglutathione <=> (R)-Lactate. (R)-S-Lactoylglutathione + H2O <=> Glutathione + (R)-Lactate (R01736, EC 3.1.2.6). Catalysed by hydroxyacylglutathione hydrolase: OOT43_07710, gloB (OOT43_14540).
- O-Acetyl-L-homoserine <=> L-Homoserine. Acetyl-CoA + L-Homoserine <=> CoA + O-Acetyl-L-homoserine (R01776, EC 2.3.1.31). Catalysed by homoserine O-succinyltransferase/O-acetyltransferase: OOT43_04940.
- Nicotinamide-beta-riboside <=> Nicotinamide D-ribonucleotide. Nicotinamide D-ribonucleotide + H2O <=> Nicotinamide-beta-riboside + Orthophosphate (R02323, EC 3.1.3.5). Catalysed by 5'-nucleotidase: OOT43_03255, OOT43_09755; 5'/3'-nucleotidase: surE.
- Nicotinamide D-ribonucleotide <=> NAD+. NAD+ + H2O <=> AMP + Nicotinamide D-ribonucleotide (R00103, EC 3.6.1.9). Catalysed by nucleoside triphosphate diphosphatase: mazG.
- Nicotinamide D-ribonucleotide <=> NAD+. ATP + Nicotinamide D-ribonucleotide <=> Diphosphate + NAD+ (R00137, EC 2.7.7.18). Catalysed by nicotinate-nucleotide adenylyltransferase: nadD.
- Nicotinamide D-ribonucleotide <=> Nicotinate D-ribonucleotide. Nicotinamide D-ribonucleotide + H2O <=> Nicotinate D-ribonucleotide + Ammonia (R02322, EC 3.5.1.42). Catalysed by nicotinamide-nucleotide amidase: OOT43_10155.
- Deoxyuridine <=> dUMP. dUMP + H2O <=> Deoxyuridine + Orthophosphate (R02102, EC 3.1.3.5, 3.1.3.89). Catalysed by 5'-nucleotidase: OOT43_03255, OOT43_09755; 5'/3'-nucleotidase: surE; 5'-deoxynucleotidase: yfbR.
- Deoxyuridine <=> Uracil. Deoxyuridine + Orthophosphate <=> Uracil + 2-Deoxy-D-ribose 1-phosphate (R02484, EC 2.4.2.4). Catalysed by thymidine phosphorylase: OOT43_04205.
- (R)-S-Lactoylglutathione <=> Methylglyoxal. (R)-S-Lactoylglutathione <=> Glutathione + Methylglyoxal (R02530, EC 4.4.1.5). Catalysed by lactoylglutathione lyase: gloA (OOT43_02160).
- beta-D-Fructose 6-phosphate <=> alpha-D-Glucose 6-phosphate. alpha-D-Glucose 6-phosphate <=> beta-D-Fructose 6-phosphate (R02740, EC 5.3.1.9). Catalysed by glucose-6-phosphate isomerase: pgi.
- 3-Oxoacyl-[acyl-carrier protein] <=> (3R)-3-Hydroxyacyl-[acyl-carrier protein]. (3R)-3-Hydroxyacyl-[acyl-carrier protein] + NADP+ <=> 3-Oxoacyl-[acyl-carrier protein] + NADPH + H+ (R02767, EC 1.1.1.100). Catalysed by 3-oxoacyl-[acyl-carrier protein] reductase: fabG.
- (3R)-3-Hydroxyacyl-[acyl-carrier protein] <=> trans-2,3-Dehydroacyl-[acyl-carrier protein]. (3R)-3-Hydroxyacyl-[acyl-carrier protein] <=> trans-2,3-Dehydroacyl-[acyl-carrier protein] + H2O (R10208, EC 4.2.1.59). Catalysed by 3-hydroxyacyl-[acyl-carrier protein] dehydratase / trans-2-decenoyl-[acyl-carrier protein] isomerase: fabA; 3-hydroxyacyl-[acyl-carrier-protein] dehydratase: fabZ.
- UDP-N-acetylmuramoyl-L-alanine <=> UDP-N-acetylmuramoyl-L-alanyl-D-glutamate. ATP + UDP-N-acetylmuramoyl-L-alanine + D-Glutamate <=> ADP + Orthophosphate + UDP-N-acetylmuramoyl-L-alanyl-D-glutamate (R02783, EC 6.3.2.9). Catalysed by UDP-N-acetylmuramoylalanine--D-glutamate ligase: murD (OOT43_07850).
- UDP-N-acetylmuramoyl-L-alanyl-gamma-D-glutamyl-L-lysine <=> UDPMurNAc(oyl-L-Ala-D-gamma-Glu-L-Lys-D-Ala-D-Ala). ATP + UDP-N-acetylmuramoyl-L-alanyl-gamma-D-glutamyl-L-lysine + D-Alanyl-D-alanine <=> ADP + Orthophosphate + UDPMurNAc(oyl-L-Ala-D-gamma-Glu-L-Lys-D-Ala-D-Ala) (R04573, EC 6.3.2.10). Catalysed by UDP-N-acetylmuramoyl-tripeptide--D-alanyl-D-alanine ligase: murF.
- UDPMurNAc(oyl-L-Ala-D-gamma-Glu-L-Lys-D-Ala-D-Ala) <=> MurAc(oyl-L-Ala-D-gamma-Glu-L-Lys-D-Ala-D-Ala)-diphospho-undecaprenol. UDPMurNAc(oyl-L-Ala-D-gamma-Glu-L-Lys-D-Ala-D-Ala) + di-trans,poly-cis-Undecaprenyl phosphate <=> UMP + MurAc(oyl-L-Ala-D-gamma-Glu-L-Lys-D-Ala-D-Ala)-diphospho-undecaprenol (R05629, EC 2.7.8.13). Catalysed by phospho-N-acetylmuramoyl-pentapeptide-transferase: mraY.
- MurAc(oyl-L-Ala-D-gamma-Glu-L-Lys-D-Ala-D-Ala)-diphospho-undecaprenol <=> Undecaprenyl-diphospho-N-acetylmuramoyl-(N-acetylglucosamine)-L-alanyl-gamma-D-glutamyl-L-lysyl-D-alanyl-D-alanine. MurAc(oyl-L-Ala-D-gamma-Glu-L-Lys-D-Ala-D-Ala)-diphospho-undecaprenol + UDP-N-acetyl-alpha-D-glucosamine <=> Undecaprenyl-diphospho-N-acetylmuramoyl-(N-acetylglucosamine)-L-alanyl-gamma-D-glutamyl-L-lysyl-D-alanyl-D-alanine + UDP (R05662, EC 2.4.1.227). Catalysed by UDP-N-acetylglucosamine--N-acetylmuramyl-(pentapeptide) pyrophosphoryl-undecaprenol N-acetylglucosamine transferase: murG.
- XTP <=> Xanthosine 5'-phosphate. XTP + H2O <=> Xanthosine 5'-phosphate + Diphosphate (R02720, EC 3.6.1.66). Catalysed by XTP/dITP diphosphohydrolase: rdgB.
- Pantetheine <=> Pantetheine 4'-phosphate. ATP + Pantetheine <=> ADP + Pantetheine 4'-phosphate (R02971, EC 2.7.1.33). Catalysed by type III pantothenate kinase: OOT43_00575.
- UDP-N-acetylmuramoyl-L-alanine <=> UDP-N-acetylmuramate. ATP + UDP-N-acetylmuramate + L-Alanine <=> ADP + Orthophosphate + UDP-N-acetylmuramoyl-L-alanine (R03193, EC 6.3.2.8). Catalysed by UDP-N-acetylmuramate--alanine ligase: murC (OOT43_07835).
- 2-Carboxy-2,5-dihydro-5-oxofuran-2-acetate <=> 2-Oxo-2,3-dihydrofuran-5-acetate. 2-Carboxy-2,5-dihydro-5-oxofuran-2-acetate <=> 2-Oxo-2,3-dihydrofuran-5-acetate + CO2 (R03470, EC 4.1.1.44). Catalysed by 4-carboxymuconolactone decarboxylase: OOT43_14585.
- 3'-AMP <=> Adenosine. 3'-AMP + H2O <=> Adenosine + Orthophosphate (R01562, EC 3.1.3.6). Catalysed by 5'/3'-nucleotidase: surE.
- 3'-UMP <=> Uridine. 3'-UMP + H2O <=> Uridine + Orthophosphate (R01877, EC 3.1.3.6). Catalysed by 5'/3'-nucleotidase: surE.
- Carbamate <=> Carbamoyl phosphate. ATP + Carbamate <=> ADP + Carbamoyl phosphate (R01395, EC 6.3.5.5). Catalysed by carbamoyl-phosphate synthase large subunit: carB; carbamoyl-phosphate synthase small subunit: carA.
- D-Allose 6-phosphate <=> D-Allulose 6-phosphate (R09030, EC 5.3.1.6). Catalysed by ribose 5-phosphate isomerase B: rpiB.
- L-Selenocysteine <=> L-Alanine + Hydrogen selenide. L-Selenocysteine + Reduced acceptor <=> Hydrogen selenide + L-Alanine + Acceptor (R03599, EC 4.4.1.16). Catalysed by cysteine desulfurase / selenocysteine lyase: OOT43_17735.
- Hydrogen selenide <=> Selenophosphoric acid. ATP + Hydrogen selenide + H2O <=> AMP + Selenophosphoric acid + Orthophosphate (R03595, EC 2.7.9.3). Catalysed by selenide, water dikinase: selD (OOT43_06520).
- Selenophosphoric acid <=> L-Selenocysteinyl-tRNA(Sec). L-Seryl-tRNA(Sec) + Selenophosphoric acid <=> L-Selenocysteinyl-tRNA(Sec) + Orthophosphate (R08219, EC 2.9.1.1). Catalysed by L-seryl-tRNA(Ser) seleniumtransferase: selA (OOT43_06385).
- Phylloquinone <=> Phylloquinol. Phylloquinone + NADH + H+ <=> Phylloquinol + NAD+ (R03816, EC 1.6.5.2). Catalysed by NAD(P)H dehydrogenase (quinone): wrbA.
- Glutaminyl-tRNA <=> L-Glutamyl-tRNA(Gln). Glutaminyl-tRNA + L-Glutamate + Orthophosphate + ADP <=> L-Glutamyl-tRNA(Gln) + L-Glutamine + ATP + H2O (R03905, EC 6.3.5.7). Catalysed by aspartyl-tRNA(Asn)/glutamyl-tRNA(Gln) amidotransferase subunit A: gatA (OOT43_12295), OOT43_19230; aspartyl-tRNA(Asn)/glutamyl-tRNA(Gln) amidotransferase subunit B: gatB (OOT43_12300); aspartyl-tRNA(Asn)/glutamyl-tRNA(Gln) amidotransferase subunit C: gatC (OOT43_12290).
- L-Glutamyl-tRNA(Gln) <=> L-Glutamate. ATP + L-Glutamate + tRNA(Gln) <=> AMP + Diphosphate + L-Glutamyl-tRNA(Gln) (R03651, EC 6.1.1.24). Catalysed by nondiscriminating glutamyl-tRNA synthetase: gltX.
- 3'-CMP <=> Cytidine. 3'-CMP + H2O <=> Cytidine + Orthophosphate (R02370, EC 3.1.3.6). Catalysed by 5'/3'-nucleotidase: surE.
- O-1-Alk-1-enyl-2-acyl-sn-glycero-3-phosphoethanolamine <=> 1-Alkenyl-2-acylglycerol. O-1-Alk-1-enyl-2-acyl-sn-glycero-3-phosphoethanolamine + H2O <=> 1-Alkenyl-2-acylglycerol + Ethanolamine phosphate (R07381, EC 3.1.4.3). Catalysed by phospholipase C: OOT43_00925.
- Phenylpropanoate <=> cis-3-(Carboxy-ethyl)-3,5-cyclo-hexadiene-1,2-diol. Phenylpropanoate + Oxygen + NADH + H+ <=> cis-3-(Carboxy-ethyl)-3,5-cyclo-hexadiene-1,2-diol + NAD+ (R06782, EC 1.14.12.19). Catalysed by 3-phenylpropionate/trans-cinnamate dioxygenase ferredoxin reductase component: OOT43_10465; 3-phenylpropionate/trans-cinnamate dioxygenase ferredoxin component: OOT43_17725.
- L-Selenocystathionine <=> Selenohomocysteine. L-Selenocystathionine + H2O <=> Selenohomocysteine + Ammonia + Pyruvate (R04941, EC 4.4.1.13). Catalysed by cysteine-S-conjugate beta-lyase: OOT43_18020.
- Selenohomocysteine <=> L-Selenomethionine. Selenohomocysteine + 5-Methyltetrahydropteroyltri-L-glutamate <=> L-Selenomethionine + Tetrahydropteroyltri-L-glutamate (R09365, EC 2.1.1.13, 2.1.1.14). Catalysed by 5-methyltetrahydrofolate--homocysteine methyltransferase: metH; 5-methyltetrahydropteroyltriglutamate--homocysteine methyltransferase: metE.
- L-Selenomethionine <=> Selenomethionyl-tRNA(Met). ATP + L-Selenomethionine + tRNA(Met) <=> AMP + Diphosphate + Selenomethionyl-tRNA(Met) (R04773, EC 6.1.1.10). Catalysed by methionyl-tRNA synthetase: metG (OOT43_12665).
- Guanosine 3'-phosphate <=> Guanosine. Guanosine 3'-phosphate + H2O <=> Guanosine + Orthophosphate (R02148, EC 3.1.3.6). Catalysed by 5'/3'-nucleotidase: surE.
- trans-3-Chloroallyl aldehyde <=> trans-3-Chloro-2-propene-1-ol. trans-3-Chloro-2-propene-1-ol + NAD+ <=> trans-3-Chloroallyl aldehyde + NADH + H+ (R05233, EC 1.1.1.1). Catalysed by alcohol dehydrogenase, propanol-preferring: OOT43_06960.
- trans-3-Chloro-2-propene-1-ol <=> trans-1,3-Dichloropropene. trans-1,3-Dichloropropene + H2O <=> trans-3-Chloro-2-propene-1-ol + Hydrochloric acid (R05367, EC 3.8.1.5). Catalysed by haloalkane dehalogenase: OOT43_04430, OOT43_13670.
- cis-3-Chloroallyl aldehyde <=> cis-3-Chloro-2-propene-1-ol. cis-3-Chloro-2-propene-1-ol + NAD+ <=> cis-3-Chloroallyl aldehyde + NADH + H+ (R05234, EC 1.1.1.1). Catalysed by alcohol dehydrogenase, propanol-preferring: OOT43_06960.
- cis-3-Chloro-2-propene-1-ol <=> cis-1,3-Dichloropropene. cis-1,3-Dichloropropene + H2O <=> cis-3-Chloro-2-propene-1-ol + Hydrochloric acid (R05368, EC 3.8.1.5). Catalysed by haloalkane dehalogenase: OOT43_04430, OOT43_13670.
- 2-Chloroethanol <=> 1,2-Dichloroethane. 1,2-Dichloroethane + H2O <=> 2-Chloroethanol + Hydrochloric acid (R05284, EC 3.8.1.5). Catalysed by haloalkane dehalogenase: OOT43_04430, OOT43_13670.
- Chloroacetaldehyde <=> 2-Chloroethanol. 2-Chloroethanol + 2 Ferricytochrome cL <=> Chloroacetaldehyde + 2 Ferrocytochrome cL + 2 H+ (R09128, EC 1.1.2.7). Catalysed by methanol dehydrogenase (cytochrome c) subunit 1: OOT43_06930; methanol dehydrogenase (cytochrome c) subunit 2: OOT43_06915.
- Chloroacetic acid <=> Glycolate. Chloroacetic acid + H2O <=> Glycolate + Hydrochloric acid (R05287, EC 3.8.1.2). Catalysed by 2-haloacid dehalogenase: OOT43_11425.
- cis-2-Chloro-4-carboxymethylenebut-2-en-1,4-olide <=> 2-Chloromaleylacetate. cis-2-Chloro-4-carboxymethylenebut-2-en-1,4-olide + H2O <=> 2-Chloromaleylacetate (R05511, EC 3.1.1.45). Catalysed by carboxymethylenebutenolidase: OOT43_02825.
- 4-Fluoromuconolactone <=> 2-Maleylacetate. 4-Fluoromuconolactone + H2O <=> 2-Maleylacetate + Hydrofluoric acid (R08121, EC 3.1.1.45). Catalysed by carboxymethylenebutenolidase: OOT43_02825.
- Ethanol <=> Acetaldehyde. Ethanol + 2 Ferricytochrome cL <=> Acetaldehyde + 2 Ferrocytochrome cL + 2 H+ (R09127, EC 1.1.2.7). Catalysed by methanol dehydrogenase (cytochrome c) subunit 1: OOT43_06930; methanol dehydrogenase (cytochrome c) subunit 2: OOT43_06915.
- Linamarin <=> Acetone cyanohydrin. Linamarin + H2O <=> Acetone cyanohydrin + beta-D-Glucose (R10040, EC 3.2.1.21). Catalysed by beta-glucosidase: OOT43_00640.
- (S)-2-Aminobutanoate <=> 2-Oxobutanoate. (S)-2-Aminobutanoate + 2-Oxoglutarate <=> 2-Oxobutanoate + L-Glutamate (R10991, EC 2.6.1.42). Catalysed by branched-chain amino acid aminotransferase: OOT43_16945.
- (S)-2-Aminobutanoate <=> gamma-L-Glutamyl-L-2-aminobutyrate. ATP + L-Glutamate + (S)-2-Aminobutanoate <=> ADP + Orthophosphate + gamma-L-Glutamyl-L-2-aminobutyrate (R10993, EC 6.3.2.2). Catalysed by glutamate---cysteine ligase: gshA.
- gamma-L-Glutamyl-L-2-aminobutyrate <=> Ophthalmate. ATP + gamma-L-Glutamyl-L-2-aminobutyrate + Glycine <=> ADP + Orthophosphate + Ophthalmate (R10994, EC 6.3.2.3). Catalysed by glutathione synthase: gshB.
- Acyl-[acyl-carrier protein] <=> Acyl phosphate. Acyl-[acyl-carrier protein] + Orthophosphate <=> Acyl phosphate + Acyl-carrier protein (R12240, EC 2.3.1.274). Catalysed by phosphate acyltransferase: plsX (OOT43_05630).
- Daidzin <=> Daidzein. Daidzin + H2O <=> Daidzein + beta-D-Glucose (R13051, EC 3.2.1.21). Catalysed by beta-glucosidase: OOT43_00640.
- Acyl-[acyl-carrier protein] + Malonyl-[acyl-carrier protein] <=> 3-Oxoacyl-[acyl-carrier protein] + CO2 + Acyl-carrier protein (R02768, EC 2.3.1.179, 2.3.1.41). Catalysed by 3-oxoacyl-[acyl-carrier-protein] synthase I: OOT43_05035, fabB; 3-oxoacyl-[acyl-carrier-protein] synthase II: fabF.
- 1,3,4,6-Tetrachloro-1,4-cyclohexadiene + H2O <=> 2,4,5-Trichloro-2,5-cyclohexadiene-1-ol + Hydrochloric acid (R05369, EC 3.8.1.5). Catalysed by haloalkane dehalogenase: OOT43_04430, OOT43_13670.
- 2,4,5-Trichloro-2,5-cyclohexadiene-1-ol + H2O <=> 2,5-Dichloro-2,5-cyclohexadiene-1,4-diol + Hydrochloric acid (R05370, EC 3.8.1.5). Catalysed by haloalkane dehalogenase: OOT43_04430, OOT43_13670.

## Other genes on the map
- petA (OOT43_05425): ubiquinol-cytochrome c reductase iron-sulfur subunit [K00411; EC 7.1.1.8]
- OOT43_05420: cytochrome bc complex cytochrome b subunit [K00412]
- OOT43_05415: cytochrome c1 [K00413]
- cydX (OOT43_18440): cytochrome bd-I oxidase subunit CydX [K00424; EC 7.1.1.7]
- atpB (OOT43_12715): F0F1 ATP synthase subunit A [K02108]
- OOT43_14915: F0F1 ATP synthase subunit A [K02108]
- OOT43_12705: F0F1 ATP synthase subunit B [K02109]
- OOT43_14905: F0F1 ATP synthase subunit delta [K02109]
- atpE (OOT43_12710): F0F1 ATP synthase subunit C [K02110]
- atpE (OOT43_14910): ATP synthase F0 subunit C [K02110]
- atpA (OOT43_12695): F0F1 ATP synthase subunit alpha [K02111; EC 7.1.2.2, 7.2.2.1]
- OOT43_14870: F0F1 ATP synthase subunit alpha [K02111; EC 7.1.2.2, 7.2.2.1]
- atpD (OOT43_01150): F0F1 ATP synthase subunit beta [K02112; EC 7.1.2.2, 7.2.2.1]
- atpD (OOT43_12685): F0F1 ATP synthase subunit beta [K02112; EC 7.1.2.2, 7.2.2.1]
- OOT43_12700: F0F1 ATP synthase subunit delta [K02113]
- OOT43_01145: hypothetical protein [K02114]
- OOT43_12680: F0F1 ATP synthase subunit epsilon [K02114]
- atpC (OOT43_13215): ATP synthase F1 subunit epsilon [K02114]
- atpG (OOT43_12690): F0F1 ATP synthase subunit gamma [K02115]
- OOT43_14865: F0F1 ATP synthase subunit gamma [K02115]
- OOT43_06210: cytochrome c oxidase assembly protein [K02258]
- ctaD (OOT43_06215): cytochrome c oxidase subunit I [K02274; EC 7.1.1.9]
- OOT43_07500: b(o/a)3-type cytochrome-c oxidase subunit 1 [K02274; EC 7.1.1.9]
- coxB (OOT43_06220): cytochrome c oxidase subunit II [K02275; EC 7.1.1.9]
- OOT43_07505: cytochrome C oxidase subunit II [K02275; EC 7.1.1.9]
- OOT43_06205: cytochrome c oxidase subunit 3 [K02276; EC 7.1.1.9]
- OOT43_14840: glycosyltransferase family 9 protein [K02841; EC 2.4.99.23]
- OOT43_07865: penicillin-binding transpeptidase domain-containing protein [K03587; EC 3.4.16.4]
- OOT43_05220: NAD(P)/FAD-dependent oxidoreductase [K03885; EC 1.6.5.9]
- mrcB (OOT43_02380): penicillin-binding protein 1B [K05365; EC 2.4.99.28, 3.4.16.4]
- OOT43_14440: penicillin-binding protein 1A [K05366; EC 2.4.99.28, 3.4.16.4]
- pbpC (OOT43_00650): penicillin-binding protein 1C [K05367; EC 2.4.99.28]
- pbpC (OOT43_11400): penicillin-binding protein 1C [K05367; EC 2.4.99.28]
- mrdA (OOT43_12270): penicillin-binding protein 2 [K05515; EC 3.4.16.4]
- OOT43_12255: D-alanyl-D-alanine carboxypeptidase [K07258; EC 3.4.16.4]
- OOT43_15740: D-alanyl-D-alanine carboxypeptidase [K07258; EC 3.4.16.4]
- OOT43_07525: c-type cytochrome [K08738]
- moxJ (OOT43_06925): methanol oxidation system protein MoxJ [K16254]
- moxG (OOT43_06920): cytochrome c(L), periplasmic [K16255]
- OOT43_01295: hypothetical protein [K16256]
- OOT43_06900: nonribosomal peptide synthetase MxaA [K16256]
- OOT43_01290: VWA domain-containing protein [K16257]
- OOT43_06895: VWA domain-containing protein [K16257]
- OOT43_01285: MxaK protein [K16258]
- OOT43_06890: MxaK protein [K16258]
- OOT43_01280: VWA domain-containing protein [K16259]
- OOT43_06885: VWA domain-containing protein [K16259]
- OOT43_06880: SRPBCC family protein [K16260]

The pathway described above: Metabolic pathways - Methylococcus mesophilus
KEGG pathway mmeo01100

## Modules complete in this genome
- Lysine biosynthesis, DAP dehydrogenase pathway, aspartate => lysine (M00526)
- Valine/isoleucine biosynthesis, pyruvate => valine / 2-oxobutanoate => isoleucine (M00019)
- Serine biosynthesis, glycerate-3P => serine (M00020)
- Cysteine biosynthesis, serine => cysteine (M00021)
- Shikimate pathway, phosphoenolpyruvate + erythrose-4P => chorismate (M00022)
- Tryptophan biosynthesis, chorismate => tryptophan (M00023)
- Tetrahydrofolate biosynthesis, GTP => THF (M00126)
- Histidine biosynthesis, PRPP => histidine (M00026)
- Ornithine biosynthesis, glutamate => ornithine (M00028)
- De novo purine biosynthesis, PRPP + glutamine => IMP (M00048)
- Adenine ribonucleotide biosynthesis, IMP => ADP,ATP (M00049)
- Guanine ribonucleotide biosynthesis, IMP => GDP,GTP (M00050)
- Pyrimidine ribonucleotide biosynthesis, UMP => UDP/UTP,CDP/CTP (M00052)
- Deoxyribonucleotide biosynthesis, ADP/GDP/CDP/UDP => dATP/dGTP/dCTP/dUTP (M00053)
- beta-Oxidation, acyl-CoA synthesis (M00086)
- CMP-KDO biosynthesis, ribulose-5P => CMP-KDO (M00063)
- C1-unit interconversion, prokaryotes (M00140)
- Cytochrome bd ubiquinol oxidase (M00153)
- Formaldehyde assimilation, ribulose monophosphate pathway (M00345)
- NADH:quinone oxidoreductase, prokaryotes (M00144)
- Succinate dehydrogenase, prokaryotes (M00149)
- Citrate cycle, first carbon oxidation, oxaloacetate => 2-oxoglutarate (M00010)
- Citrate cycle, second carbon oxidation, 2-oxoglutarate => oxaloacetate (M00011)
- Glycolysis, core module involving three-carbon compounds (M00002)
- Pentose phosphate pathway (Pentose phosphate cycle) (M00004)
- PRPP biosynthesis, ribose-5P => PRPP (M00005)
- Pentose phosphate pathway, oxidative phase, glucose-6P => ribulose-5P (M00006)
- Glycolysis (Embden-Meyerhof pathway), glucose => pyruvate (M00001)
- NAD biosynthesis, aspartate => quinolinate => NAD (M00115)
- Glutathione biosynthesis, glutamate => glutathione (M00118)
- Pantothenate biosynthesis, valine/L-aspartate => pantothenate (M00119)
- Pentose phosphate pathway, non-oxidative phase, fructose-6P => ribose-5P (M00007)
- Entner-Doudoroff pathway, glucose-6P => glyceraldehyde-3P + pyruvate (M00008)
- Citrate cycle (TCA cycle, Krebs cycle) (M00009)
- Proline biosynthesis, glutamate => proline (M00015)
- Lysine biosynthesis, succinyl-DAP pathway, aspartate => lysine (M00016)
- Coenzyme A biosynthesis, pantothenate => CoA (M00120)
- Heme biosynthesis, plants and bacteria, glutamate => heme (M00121)
- Biotin biosynthesis, pimeloyl-ACP/CoA => biotin (M00123)
- Assimilatory sulfate reduction, sulfate => H2S (M00176)
- Cytochrome bc1 complex respiratory unit (M00151)
- Cytochrome c oxidase, prokaryotes (M00155)
- UDP-Glc biosynthesis, Glc => UDP-Glc (M00549)
- Assimilatory nitrate reduction, nitrate => ammonia (M00531)
- Isoleucine biosynthesis, threonine => 2-oxobutanoate => isoleucine (M00570)
- Pimeloyl-ACP biosynthesis, BioC-BioH pathway, malonyl-ACP => pimeloyl-ACP (M00572)
- F-type ATPase, prokaryotes and chloroplasts (M00157)
- Phosphate acetyltransferase-acetate kinase pathway, acetyl-CoA => acetate (M00579)
- Pentose phosphate pathway, archaea, fructose-6P => ribose-5P (M00580)
- Leucine biosynthesis, 2-oxoisovalerate => 2-oxoisocaproate (M00432)
- Methane oxidation, methanotroph, methane => formaldehyde (M00174)
- Fatty acid biosynthesis, initiation (M00082)
- Fatty acid biosynthesis, elongation (M00083)
- Pyruvate oxidation, pyruvate => acetyl-CoA (M00307)
- Phosphatidylcholine (PC) biosynthesis, PE => PC (M00091)
- Phosphatidylethanolamine (PE) biosynthesis, PA => PS => PE (M00093)
- Nitrogen fixation, nitrogen => ammonia (M00175)
- Arginine biosynthesis, ornithine => arginine (M00844)
- Siroheme biosynthesis, glutamyl-tRNA => siroheme (M00846)
- dTDP-L-Rha biosynthesis, Glc-1P => dTDP-L-Rha (M00793)
- Glycogen biosynthesis, glucose-1P => glycogen/starch (M00854)
- Lipoic acid biosynthesis, plants and bacteria, octanoyl-ACP => dihydrolipoyl-E2/H (M00881)
- Molybdenum cofactor biosynthesis, GTP => molybdenum cofactor (M00880)
- Pyrimidine deoxyribonucleotide biosynthesis, UDP => dTTP (M00938)
- Proline degradation, proline => glutamate (M00970)
- UDP-GlcNAc biosynthesis, prokaryotes, Fru-6P => UDP-GlcNAc (M00909)
- UDP-MurNAc biosynthesis, Fru-6P => UDP-MurNAc (M00995)
- PreQ1 biosynthesis, GTP => 7-Aminomethyl-7-deazaguanine (M00988)
- UDP-GlcA/GalA biosynthesis, UDP-Glc => UDP-GlcA => UDP-GalA (M00999)
- Sulfide oxidation, sulfide => sulfur (M00985)
- GDP-Man biosynthesis, Fru-6P => GDP-Man (M01000)
- GDP-6-deoxy-Tal biosynthesis, GDP-Man => GDP-6-deoxy-Tal (M01019)
